Cardiolipin Biosynthesis CL(10:0/10:0/14:0/20:0) (SMP0175411, PW177103)

Organism: Homo sapiens
Category: Metabolite Pathway / Metabolic

Summary
Cardiolipin (CL) is an important component of the inner mitochondrial membrane where it constitutes about 20% of the total lipid composition. It is essential for the optimal function of numerous enzymes that are involved in mitochondrial energy metabolism (Wikipedia). Cardiolipin biosynthesis occurs mainly in the mitochondria, but there also exists an alternative synthesis route for CDP-diacylglycerol that takes place in the endoplasmic reticulum. This second route may supplement this pathway. All membrane-localized enzymes are coloured dark green in the image. First, dihydroxyacetone phosphate (or glycerone phosphate) from glycolysis is used by the cytosolic enzyme glycerol-3-phosphate dehydrogenase [NAD(+)] to synthesize sn-glycerol 3-phosphate. Second, the mitochondrial outer membrane enzyme glycerol-3-phosphate acyltransferase esterifies an acyl-group to the sn-1 position of sn-glycerol 3-phosphate to form 1-acyl-sn-glycerol 3-phosphate (lysophosphatidic acid or LPA). Third, the enzyme 1-acyl-sn-glycerol-3-phosphate acyltransferase converts LPA into phosphatidic acid (PA or 1,2-diacyl-sn-glycerol 3-phosphate) by esterifying an acyl-group to the sn-2 position of the glycerol backbone. PA is then transferred to the inner mitochondrial membrane to continue cardiolipin synthesis. Fourth, magnesium-dependent phosphatidate cytidylyltransferase catalyzes the conversion of PA into CDP-diacylglycerol. Fifth, CDP-diacylglycerol--glycerol-3-phosphate 3-phosphatidyltransferase synthesizes phosphatidylglycerophosphate (PGP). Sixth, phosphatidylglycerophosphatase and protein-tyrosine phosphatase dephosphorylates PGP to form phosphatidylglycerol (PG). Last, cardiolipin synthase catalyzes the synthesis of cardiolipin by transferring a phosphatidyl group from a second CDP-diacylglycerol to PG. It requires a divalent metal cation cofactor.

Reactions among these elements
1. Dihydroxyacetone phosphate + NADH => Glycerol 3-phosphate + NAD; catalysed by Glycerol-3-phosphate dehydrogenase [NAD(+)], cytoplasmic (GPD1)
2. Decanoyl-CoA + Glycerol 3-phosphate => Coenzyme A + LysoPA(10:0/0:0); catalysed by Glycerol-3-phosphate acyltransferase (GPAM), glycerol-3-phosphate acyltransferase
3. LysoPA(10:0/0:0) + Decanoyl-CoA => Coenzyme A + PA(10:0/10:0); catalysed by 1-Acyl-sn-glycerol-3-phosphate acyltransferase epsilon

Proteins
Glycerol-3-phosphate dehydrogenase [NAD(+)], cytoplasmic (GPD1, P21695); 1-Acyl-sn-glycerol-3-phosphate acyltransferase epsilon (AGPAT5, Q9NUQ2); Phosphatidate cytidylyltransferase 2 (CDS2, O95674); CDP-diacylglycerol--glycerol-3-phosphate 3-phosphatidyltransferase, mitochondrial (PGS1, Q32NB8); Phosphatidylglycerophosphatase and protein-tyrosine phosphatase 1 (PTPMT1, Q8WUK0); Cardiolipin synthase (CRLS1, Q9UJA2); Glycerol-3-phosphate acyltransferase

Genes in the diagram
GPAM

Metabolites
CDP-DG(10:0/10:0); CDP-DG(14:0/20:0); Coenzyme A; Cytidine monophosphate; Cytidine triphosphate; Decanoyl-CoA; Dihydroxyacetone phosphate; Glycerol 3-phosphate; Hydrogen Ion; LysoPA(10:0/0:0); NAD; NADH; PA(10:0/10:0); PG(16:0/16:0); PGP(10:0/10:0); Phosphate; Pyrophosphate; Water

References
PMID 16678169, PMID 21173190, PMID 22409430, PMID 16460752, PMID 24549054, PMID 7772607, PMID 14702039, PMID 17974005